# Metabolic pathways - Knoellia sp. S7-12 (part 1 of 4)
KEGG pathway kno01100
Organism: Knoellia sp. S7-12 (Prokaryotes > Bacteria > Actinomycetota > Knoellia)
Projected from a reference pathway through KEGG orthologs, so not all of it need apply to this organism.
Only part of this genome's gene assignments is listed here.
Class: Pathway map

beta-Oxidation (module M00087, complete in this genome)
Step 1: Palmitoyl-CoA <=> trans-Hexadec-2-enoyl-CoA. Reaction R01279.
Step 2: trans-Hexadec-2-enoyl-CoA <=> (S)-3-Hydroxyhexadecanoyl-CoA. (S)-3-Hydroxyhexadecanoyl-CoA <=> trans-Hexadec-2-enoyl-CoA + H2O (R04738, EC 4.2.1.17). Catalysed by 3-hydroxyacyl-CoA dehydrogenase / enoyl-CoA hydratase / 3-hydroxybutyryl-CoA epimerase: V6K52_02165.
Step 3: (S)-3-Hydroxyhexadecanoyl-CoA <=> 3-Oxopalmitoyl-CoA. (S)-3-Hydroxyhexadecanoyl-CoA + NAD+ <=> 3-Oxopalmitoyl-CoA + NADH + H+ (R04737, EC 1.1.1.35). Catalysed by 3-hydroxyacyl-CoA dehydrogenase / enoyl-CoA hydratase / 3-hydroxybutyryl-CoA epimerase: V6K52_02165.
Step 4: 3-Oxopalmitoyl-CoA <=> Tetradecanoyl-CoA + Acetyl-CoA. Reaction R03991.
Step 5: Tetradecanoyl-CoA <=> trans-Tetradec-2-enoyl-CoA. Reaction R03990.
Step 6: trans-Tetradec-2-enoyl-CoA <=> (S)-3-Hydroxytetradecanoyl-CoA. (S)-3-Hydroxytetradecanoyl-CoA <=> trans-Tetradec-2-enoyl-CoA + H2O (R04740, EC 4.2.1.17). Catalysed by 3-hydroxyacyl-CoA dehydrogenase / enoyl-CoA hydratase / 3-hydroxybutyryl-CoA epimerase: V6K52_02165.
Step 7: (S)-3-Hydroxytetradecanoyl-CoA <=> 3-Oxotetradecanoyl-CoA. (S)-3-Hydroxytetradecanoyl-CoA + NAD+ <=> 3-Oxotetradecanoyl-CoA + NADH (R04739, EC 1.1.1.35). Catalysed by 3-hydroxyacyl-CoA dehydrogenase / enoyl-CoA hydratase / 3-hydroxybutyryl-CoA epimerase: V6K52_02165.
Step 8: 3-Oxotetradecanoyl-CoA <=> Lauroyl-CoA + Acetyl-CoA. Reaction R03858.
Step 9: Lauroyl-CoA <=> 2-trans-Dodecenoyl-CoA. Reaction R03857.
Step 10: 2-trans-Dodecenoyl-CoA <=> (S)-3-Hydroxydodecanoyl-CoA. (S)-3-Hydroxydodecanoyl-CoA <=> 2-trans-Dodecenoyl-CoA + H2O (R04170, EC 4.2.1.17). Catalysed by 3-hydroxyacyl-CoA dehydrogenase / enoyl-CoA hydratase / 3-hydroxybutyryl-CoA epimerase: V6K52_02165.
Step 11: (S)-3-Hydroxydodecanoyl-CoA <=> 3-Oxododecanoyl-CoA. (S)-3-Hydroxydodecanoyl-CoA + NAD+ <=> 3-Oxododecanoyl-CoA + NADH + H+ (R04741, EC 1.1.1.35). Catalysed by 3-hydroxyacyl-CoA dehydrogenase / enoyl-CoA hydratase / 3-hydroxybutyryl-CoA epimerase: V6K52_02165.
Step 12: 3-Oxododecanoyl-CoA <=> Decanoyl-CoA + Acetyl-CoA. Reaction R04742.
Step 13: Decanoyl-CoA <=> trans-Dec-2-enoyl-CoA. Reaction R04754.
Step 14: trans-Dec-2-enoyl-CoA <=> (S)-Hydroxydecanoyl-CoA. (S)-Hydroxydecanoyl-CoA <=> trans-Dec-2-enoyl-CoA + H2O (R04744, EC 4.2.1.17). Catalysed by 3-hydroxyacyl-CoA dehydrogenase / enoyl-CoA hydratase / 3-hydroxybutyryl-CoA epimerase: V6K52_02165.
Step 15: (S)-Hydroxydecanoyl-CoA <=> 3-Oxodecanoyl-CoA. Reaction R04743.
Step 16: 3-Oxodecanoyl-CoA <=> Octanoyl-CoA + Acetyl-CoA. Reaction R03778.
Step 17: Octanoyl-CoA <=> trans-Oct-2-enoyl-CoA. Reaction R03777.
Step 18: trans-Oct-2-enoyl-CoA <=> (S)-3-Hydroxyoctanoyl-CoA. (S)-3-Hydroxyoctanoyl-CoA <=> trans-Oct-2-enoyl-CoA + H2O (R04746, EC 4.2.1.17). Catalysed by 3-hydroxyacyl-CoA dehydrogenase / enoyl-CoA hydratase / 3-hydroxybutyryl-CoA epimerase: V6K52_02165.
Step 19: (S)-3-Hydroxyoctanoyl-CoA <=> 3-Oxooctanoyl-CoA. (S)-3-Hydroxyoctanoyl-CoA + NAD+ <=> 3-Oxooctanoyl-CoA + NADH + H+ (R04745, EC 1.1.1.35). Catalysed by 3-hydroxyacyl-CoA dehydrogenase / enoyl-CoA hydratase / 3-hydroxybutyryl-CoA epimerase: V6K52_02165.
Step 20: 3-Oxooctanoyl-CoA <=> Hexanoyl-CoA + Acetyl-CoA. Reaction R04747.
Step 21: Hexanoyl-CoA <=> trans-Hex-2-enoyl-CoA. Reaction R04751.
Step 22: trans-Hex-2-enoyl-CoA <=> (S)-Hydroxyhexanoyl-CoA. (S)-Hydroxyhexanoyl-CoA <=> trans-Hex-2-enoyl-CoA + H2O (R04749, EC 4.2.1.17). Catalysed by 3-hydroxyacyl-CoA dehydrogenase / enoyl-CoA hydratase / 3-hydroxybutyryl-CoA epimerase: V6K52_02165.
Step 23: (S)-Hydroxyhexanoyl-CoA <=> 3-Oxohexanoyl-CoA. (S)-Hydroxyhexanoyl-CoA + NAD+ <=> 3-Oxohexanoyl-CoA + NADH + H+ (R04748, EC 1.1.1.35). Catalysed by 3-hydroxyacyl-CoA dehydrogenase / enoyl-CoA hydratase / 3-hydroxybutyryl-CoA epimerase: V6K52_02165.
Step 24: 3-Oxohexanoyl-CoA <=> Butanoyl-CoA + Acetyl-CoA. Acetyl-CoA + Butanoyl-CoA <=> CoA + 3-Oxohexanoyl-CoA (R01177, EC 2.3.1.9). Catalysed by acetyl-CoA C-acetyltransferase: V6K52_02170, V6K52_11025, V6K52_18785.
Step 25: Butanoyl-CoA <=> Crotonoyl-CoA. Reaction R01175.
Step 26: Crotonoyl-CoA <=> (S)-3-Hydroxybutanoyl-CoA. (S)-3-Hydroxybutanoyl-CoA <=> Crotonoyl-CoA + H2O (R03026, EC 4.2.1.17). Catalysed by 3-hydroxyacyl-CoA dehydrogenase / enoyl-CoA hydratase / 3-hydroxybutyryl-CoA epimerase: V6K52_02165.
Step 27: (S)-3-Hydroxybutanoyl-CoA <=> Acetoacetyl-CoA. (S)-3-Hydroxybutanoyl-CoA + NAD+ <=> Acetoacetyl-CoA + NADH + H+ (R01975, EC 1.1.1.35). Catalysed by 3-hydroxyacyl-CoA dehydrogenase / enoyl-CoA hydratase / 3-hydroxybutyryl-CoA epimerase: V6K52_02165.
Step 28: Acetoacetyl-CoA <=> Acetyl-CoA. 2 Acetyl-CoA <=> CoA + Acetoacetyl-CoA (R00238, EC 2.3.1.9). Catalysed by acetyl-CoA C-acetyltransferase: V6K52_02170, V6K52_11025, V6K52_18785.

Valine/isoleucine biosynthesis, pyruvate => valine / 2-oxobutanoate => isoleucine (module M00019, complete in this genome)
Step 1: Pyruvate <=> (S)-2-Acetolactate. (S)-2-Acetolactate + CO2 <=> 2 Pyruvate (R00226, EC 2.2.1.6). Catalysed by acetolactate synthase I/III small subunit: ilvN (V6K52_13935).
Step 2: (S)-2-Acetolactate <=> 3-Hydroxy-3-methyl-2-oxobutanoic acid (R05071, EC 1.1.1.86). Catalysed by ketol-acid reductoisomerase: ilvC (V6K52_13930).
Step 3: 3-Hydroxy-3-methyl-2-oxobutanoic acid => (R)-2,3-Dihydroxy-3-methylbutanoate. (R)-2,3-Dihydroxy-3-methylbutanoate + NADP+ <=> 3-Hydroxy-3-methyl-2-oxobutanoic acid + NADPH + H+ (R04440, EC 1.1.1.86). Catalysed by ketol-acid reductoisomerase: ilvC.
- Alternative to steps 2-3: (S)-2-Acetolactate => (R)-2,3-Dihydroxy-3-methylbutanoate. (R)-2,3-Dihydroxy-3-methylbutanoate + NADP+ <=> (S)-2-Acetolactate + NADPH + H+ (R04439, EC 1.1.1.86). Catalysed by ketol-acid reductoisomerase: ilvC.
Step 4: (R)-2,3-Dihydroxy-3-methylbutanoate <=> 3-Methyl-2-oxobutanoic acid. (R)-2,3-Dihydroxy-3-methylbutanoate <=> 3-Methyl-2-oxobutanoic acid + H2O (R04441, EC 4.2.1.9). Catalysed by dihydroxy-acid dehydratase: ilvD (V6K52_13965).
Step 5: 3-Methyl-2-oxobutanoic acid <=> L-Valine. L-Valine + 2-Oxoglutarate <=> 3-Methyl-2-oxobutanoic acid + L-Glutamate (R01214, EC 2.6.1.42). Catalysed by branched-chain amino acid aminotransferase: V6K52_11075.
Step 6: New starting compound: 2-Oxobutanoate <=> (S)-2-Aceto-2-hydroxybutanoate. Pyruvate + 2-Oxobutanoate <=> (S)-2-Aceto-2-hydroxybutanoate + CO2 (R08648, EC 2.2.1.6). Catalysed by acetolactate synthase I/III small subunit: ilvN.
Step 7: (S)-2-Aceto-2-hydroxybutanoate <=> (R)-3-Hydroxy-3-methyl-2-oxopentanoate (R05069, EC 1.1.1.86). Catalysed by ketol-acid reductoisomerase: ilvC.
Step 8: (R)-3-Hydroxy-3-methyl-2-oxopentanoate => (R)-2,3-Dihydroxy-3-methylpentanoate. (R)-2,3-Dihydroxy-3-methylpentanoate + NADP+ <=> (R)-3-Hydroxy-3-methyl-2-oxopentanoate + NADPH + H+ (R05068, EC 1.1.1.86). Catalysed by ketol-acid reductoisomerase: ilvC.
Step 9: (R)-2,3-Dihydroxy-3-methylpentanoate <=> (S)-3-Methyl-2-oxopentanoic acid. (R)-2,3-Dihydroxy-3-methylpentanoate <=> (S)-3-Methyl-2-oxopentanoic acid + H2O (R05070, EC 4.2.1.9). Catalysed by dihydroxy-acid dehydratase: ilvD.
Step 10: (S)-3-Methyl-2-oxopentanoic acid <=> L-Isoleucine. L-Isoleucine + 2-Oxoglutarate <=> (S)-3-Methyl-2-oxopentanoic acid + L-Glutamate (R02199, EC 2.6.1.42). Catalysed by branched-chain amino acid aminotransferase: V6K52_11075.

De novo purine biosynthesis, PRPP + glutamine => IMP (module M00048, complete in this genome)
Step 1: 5-Phospho-alpha-D-ribose 1-diphosphate + L-Glutamine <=> 5-Phosphoribosylamine. 5-Phosphoribosylamine + Diphosphate + L-Glutamate <=> L-Glutamine + 5-Phospho-alpha-D-ribose 1-diphosphate + H2O (R01072, EC 2.4.2.14). Catalysed by amidophosphoribosyltransferase: purF (V6K52_17370).
Step 2: 5-Phosphoribosylamine <=> 5'-Phosphoribosylglycinamide. ATP + 5-Phosphoribosylamine + Glycine <=> ADP + Orthophosphate + 5'-Phosphoribosylglycinamide (R04144, EC 6.3.4.13). Catalysed by phosphoribosylamine---glycine ligase: purD (V6K52_17510).
Step 3: 5'-Phosphoribosylglycinamide <=> 5'-Phosphoribosyl-N-formylglycinamide. 10-Formyltetrahydrofolate + 5'-Phosphoribosylglycinamide <=> Tetrahydrofolate + 5'-Phosphoribosyl-N-formylglycinamide (R04325, EC 2.1.2.2). Catalysed by phosphoribosylglycinamide formyltransferase 1: purN (V6K52_15350).
Step 4: 5'-Phosphoribosyl-N-formylglycinamide <=> 2-(Formamido)-N1-(5'-phosphoribosyl)acetamidine. ATP + 5'-Phosphoribosyl-N-formylglycinamide + L-Glutamine + H2O <=> ADP + Orthophosphate + 2-(Formamido)-N1-(5'-phosphoribosyl)acetamidine + L-Glutamate (R04463, EC 6.3.5.3). Catalysed by phosphoribosylformylglycinamidine synthase: purL (V6K52_17445).
Step 5: 2-(Formamido)-N1-(5'-phosphoribosyl)acetamidine <=> Aminoimidazole ribotide. ATP + 2-(Formamido)-N1-(5'-phosphoribosyl)acetamidine <=> ADP + Orthophosphate + Aminoimidazole ribotide (R04208, EC 6.3.3.1). Catalysed by phosphoribosylformylglycinamidine cyclo-ligase: purM (V6K52_17365).
Step 6: Aminoimidazole ribotide <=> 5-Carboxyamino-1-(5-phospho-D-ribosyl)imidazole. Reaction R07404.
Step 7: 5-Carboxyamino-1-(5-phospho-D-ribosyl)imidazole <=> 1-(5-Phospho-D-ribosyl)-5-amino-4-imidazolecarboxylate (R07405, EC 5.4.99.18). Catalysed by 5-(carboxyamino)imidazole ribonucleotide mutase: purE (V6K52_14685).
Step 8: 1-(5-Phospho-D-ribosyl)-5-amino-4-imidazolecarboxylate <=> 1-(5'-Phosphoribosyl)-5-amino-4-(N-succinocarboxamide)-imidazole. ATP + 1-(5-Phospho-D-ribosyl)-5-amino-4-imidazolecarboxylate + L-Aspartate <=> ADP + Orthophosphate + 1-(5'-Phosphoribosyl)-5-amino-4-(N-succinocarboxamide)-imidazole (R04591, EC 6.3.2.6). Catalysed by phosphoribosylaminoimidazole-succinocarboxamide synthase: V6K52_17470.
Step 9: 1-(5'-Phosphoribosyl)-5-amino-4-(N-succinocarboxamide)-imidazole <=> 1-(5'-Phosphoribosyl)-5-amino-4-imidazolecarboxamide. 1-(5'-Phosphoribosyl)-5-amino-4-(N-succinocarboxamide)-imidazole <=> Fumarate + 1-(5'-Phosphoribosyl)-5-amino-4-imidazolecarboxamide (R04559, EC 4.3.2.2). Catalysed by adenylosuccinate lyase: purB (V6K52_01415).
Step 10: 1-(5'-Phosphoribosyl)-5-amino-4-imidazolecarboxamide <=> 1-(5'-Phosphoribosyl)-5-formamido-4-imidazolecarboxamide. 10-Formyltetrahydrofolate + 1-(5'-Phosphoribosyl)-5-amino-4-imidazolecarboxamide <=> Tetrahydrofolate + 1-(5'-Phosphoribosyl)-5-formamido-4-imidazolecarboxamide (R04560, EC 2.1.2.3). Catalysed by phosphoribosylaminoimidazolecarboxamide formyltransferase / IMP cyclohydrolase: purH (V6K52_15345).
Step 11: 1-(5'-Phosphoribosyl)-5-formamido-4-imidazolecarboxamide <=> IMP. IMP + H2O <=> 1-(5'-Phosphoribosyl)-5-formamido-4-imidazolecarboxamide (R01127, EC 3.5.4.10). Catalysed by phosphoribosylaminoimidazolecarboxamide formyltransferase / IMP cyclohydrolase: purH.

Histidine biosynthesis, PRPP => histidine (module M00026, complete in this genome)
Step 1: 5-Phospho-alpha-D-ribose 1-diphosphate <=> 1-(5-Phospho-D-ribosyl)-ATP. 1-(5-Phospho-D-ribosyl)-ATP + Diphosphate <=> ATP + 5-Phospho-alpha-D-ribose 1-diphosphate (R01071, EC 2.4.2.17). Catalysed by ATP phosphoribosyltransferase: hisG (V6K52_09465).
Step 2: 1-(5-Phospho-D-ribosyl)-ATP <=> Phosphoribosyl-AMP. 1-(5-Phospho-D-ribosyl)-ATP + H2O <=> Phosphoribosyl-AMP + Diphosphate (R04035, EC 3.6.1.31). Catalysed by phosphoribosyl-ATP pyrophosphohydrolase: V6K52_09460.
Step 3: Phosphoribosyl-AMP <=> 5-(5-Phospho-D-ribosylaminoformimino)-1-(5-phosphoribosyl)-imidazole-4-carboxamide. Phosphoribosyl-AMP + H2O <=> 5-(5-Phospho-D-ribosylaminoformimino)-1-(5-phosphoribosyl)-imidazole-4-carboxamide (R04037, EC 3.5.4.19). Catalysed by phosphoribosyl-AMP cyclohydrolase: hisI (V6K52_09495).
Step 4: 5-(5-Phospho-D-ribosylaminoformimino)-1-(5-phosphoribosyl)-imidazole-4-carboxamide <=> N-(5'-Phospho-D-1'-ribulosylformimino)-5-amino-1-(5''-phospho-D-ribosyl)-4-imidazolecarboxamide. Reaction R04640.
Step 5: N-(5'-Phospho-D-1'-ribulosylformimino)-5-amino-1-(5''-phospho-D-ribosyl)-4-imidazolecarboxamide <=> D-erythro-1-(Imidazol-4-yl)glycerol 3-phosphate. N-(5'-Phospho-D-1'-ribulosylformimino)-5-amino-1-(5''-phospho-D-ribosyl)-4-imidazolecarboxamide + L-Glutamine <=> D-erythro-1-(Imidazol-4-yl)glycerol 3-phosphate + 1-(5'-Phosphoribosyl)-5-amino-4-imidazolecarboxamide + L-Glutamate (R04558, EC 4.3.2.10). Catalysed by imidazole glycerol-phosphate synthase subunit HisF: hisF (V6K52_09485); imidazole glycerol-phosphate synthase subunit HisH: hisH (V6K52_08835).
Step 6: D-erythro-1-(Imidazol-4-yl)glycerol 3-phosphate <=> 3-(Imidazol-4-yl)-2-oxopropyl phosphate. D-erythro-1-(Imidazol-4-yl)glycerol 3-phosphate <=> 3-(Imidazol-4-yl)-2-oxopropyl phosphate + H2O (R03457, EC 4.2.1.19). Catalysed by imidazoleglycerol-phosphate dehydratase: hisB (V6K52_08825).
Step 7: 3-(Imidazol-4-yl)-2-oxopropyl phosphate <=> L-Histidinol phosphate. Reaction R03243.
Step 8: L-Histidinol phosphate <=> L-Histidinol. L-Histidinol phosphate + H2O <=> L-Histidinol + Orthophosphate (R03013, EC 3.1.3.15). Catalysed by histidinol-phosphatase: hisN (V6K52_06215).
Step 9: L-Histidinol <=> L-Histidinal. L-Histidinol + NAD+ <=> L-Histidinal + NADH + H+ (R03012, EC 1.1.1.23). Catalysed by histidinol dehydrogenase: hisD (V6K52_08815).
Step 10: L-Histidinal <=> L-Histidine. L-Histidinal + H2O + NAD+ <=> L-Histidine + NADH + H+ (R01163, EC 1.1.1.23). Catalysed by histidinol dehydrogenase: hisD.

Gluconeogenesis, oxaloacetate => fructose-6P (module M00003, complete in this genome)
Step 1: Oxaloacetate <=> Phosphoenolpyruvate. GTP + Oxaloacetate <=> GDP + Phosphoenolpyruvate + CO2 (R00431, EC 4.1.1.32). Catalysed by phosphoenolpyruvate carboxykinase (GTP): V6K52_02200. Alternatively: ITP + Oxaloacetate <=> IDP + Phosphoenolpyruvate + CO2 (R00726, EC 4.1.1.32). Catalysed by phosphoenolpyruvate carboxykinase (GTP): V6K52_02200.
Step 2: Phosphoenolpyruvate <=> 2-Phospho-D-glycerate. 2-Phospho-D-glycerate <=> Phosphoenolpyruvate + H2O (R00658, EC 4.2.1.11). Catalysed by enolase 1/2/3: eno (V6K52_15860).
Step 3: 2-Phospho-D-glycerate <=> 3-Phospho-D-glycerate (R01518, EC 5.4.2.11). Catalysed by 2,3-bisphosphoglycerate-dependent phosphoglycerate mutase: V6K52_16825; 2,3-bisphosphoglycerate-dependent phosphoglycerate mutase: V6K52_13045.
Step 4: 3-Phospho-D-glycerate <=> 3-Phospho-D-glyceroyl phosphate. Reaction R01512.
Step 5: 3-Phospho-D-glyceroyl phosphate <=> D-Glyceraldehyde 3-phosphate. D-Glyceraldehyde 3-phosphate + Orthophosphate + NAD+ <=> 3-Phospho-D-glyceroyl phosphate + NADH + H+ (R01061, EC 1.2.1.12). Catalysed by glyceraldehyde 3-phosphate dehydrogenase (phosphorylating): gap (V6K52_09810).
Step 6: D-Glyceraldehyde 3-phosphate <=> Glycerone phosphate (R01015, EC 5.3.1.1). Catalysed by triosephosphate isomerase (TIM): tpiA (V6K52_09820).
Step 7: Glycerone phosphate + D-Glyceraldehyde 3-phosphate <=> D-Fructose 1,6-bisphosphate. D-Fructose 1,6-bisphosphate <=> Glycerone phosphate + D-Glyceraldehyde 3-phosphate (R01068, EC 4.1.2.13). Catalysed by fructose-bisphosphate aldolase, class II: fbaA (V6K52_17540).
Step 8: D-Fructose 1,6-bisphosphate <=> D-Fructose 6-phosphate. D-Fructose 1,6-bisphosphate + H2O <=> D-Fructose 6-phosphate + Orthophosphate (R00762, EC 3.1.3.11). Catalysed by fructose-1,6-bisphosphatase II: glpX (V6K52_05620).

Lysine biosynthesis, succinyl-DAP pathway, aspartate => lysine (module M00016, complete in this genome)
Step 1: L-Aspartate <=> 4-Phospho-L-aspartate. Reaction R00480.
Step 2: 4-Phospho-L-aspartate <=> L-Aspartate 4-semialdehyde. L-Aspartate 4-semialdehyde + Orthophosphate + NADP+ <=> 4-Phospho-L-aspartate + NADPH + H+ (R02291, EC 1.2.1.11). Catalysed by aspartate-semialdehyde dehydrogenase: V6K52_02880.
Step 3: L-Aspartate 4-semialdehyde <=> (2S,4S)-4-Hydroxy-2,3,4,5-tetrahydrodipicolinate. L-Aspartate 4-semialdehyde + Pyruvate <=> (2S,4S)-4-Hydroxy-2,3,4,5-tetrahydrodipicolinate + H2O (R10147, EC 4.3.3.7). Catalysed by 4-hydroxy-tetrahydrodipicolinate synthase: dapA (V6K52_08065).
Step 4: (2S,4S)-4-Hydroxy-2,3,4,5-tetrahydrodipicolinate <=> 2,3,4,5-Tetrahydrodipicolinate. 2,3,4,5-Tetrahydrodipicolinate + NAD+ + H2O <=> (2S,4S)-4-Hydroxy-2,3,4,5-tetrahydrodipicolinate + NADH + H+ (R04198, EC 1.17.1.8). Catalysed by 4-hydroxy-tetrahydrodipicolinate reductase: dapB (V6K52_08020). Alternatively: 2,3,4,5-Tetrahydrodipicolinate + NADP+ + H2O <=> (2S,4S)-4-Hydroxy-2,3,4,5-tetrahydrodipicolinate + NADPH + H+ (R04199, EC 1.17.1.8). Catalysed by 4-hydroxy-tetrahydrodipicolinate reductase: dapB.
Step 5: 2,3,4,5-Tetrahydrodipicolinate <=> N-Succinyl-2-L-amino-6-oxoheptanedioate. Succinyl-CoA + 2,3,4,5-Tetrahydrodipicolinate + H2O <=> CoA + N-Succinyl-2-L-amino-6-oxoheptanedioate (R04365, EC 2.3.1.117). Catalysed by 2,3,4,5-tetrahydropyridine-2,6-dicarboxylate N-succinyltransferase: dapD (V6K52_05855).
Step 6: N-Succinyl-2-L-amino-6-oxoheptanedioate <=> N-Succinyl-LL-2,6-diaminoheptanedioate. Reaction R04475.
Step 7: N-Succinyl-LL-2,6-diaminoheptanedioate <=> LL-2,6-Diaminoheptanedioate. N-Succinyl-LL-2,6-diaminoheptanedioate + H2O <=> Succinate + LL-2,6-Diaminoheptanedioate (R02734, EC 3.5.1.18). Catalysed by succinyl-diaminopimelate desuccinylase: dapE (V6K52_05860).
Step 8: LL-2,6-Diaminoheptanedioate <=> meso-2,6-Diaminoheptanedioate (R02735, EC 5.1.1.7). Catalysed by diaminopimelate epimerase: dapF (V6K52_08220).
Step 9: meso-2,6-Diaminoheptanedioate <=> L-Lysine. meso-2,6-Diaminoheptanedioate <=> L-Lysine + CO2 (R00451, EC 4.1.1.20). Catalysed by diaminopimelate decarboxylase: lysA (V6K52_06375).

Citrate cycle, first carbon oxidation, oxaloacetate => 2-oxoglutarate (module M00010, complete in this genome)
Step 1: Oxaloacetate + Acetyl-CoA <=> Citrate. Citrate + CoA <=> Acetyl-CoA + H2O + Oxaloacetate (R00351, EC 2.3.3.1). Catalysed by citrate synthase: V6K52_05830.
Step 2: Citrate <=> Isocitrate. Citrate <=> cis-Aconitate + H2O (R01325, EC 4.2.1.3). Catalysed by aconitate hydratase A / 2-methylisocitrate dehydratase: acnA (V6K52_11520). Then: Isocitrate <=> cis-Aconitate + H2O (R01900, EC 4.2.1.3). Catalysed by aconitate hydratase A / 2-methylisocitrate dehydratase: acnA. Alternatively: Citrate <=> Isocitrate (R01324, EC 4.2.1.3). Catalysed by aconitate hydratase A / 2-methylisocitrate dehydratase: acnA.
Step 3: Isocitrate <=> 2-Oxoglutarate. Isocitrate + NADP+ <=> Oxalosuccinate + NADPH + H+ (R01899, EC 1.1.1.42). Catalysed by isocitrate dehydrogenase: V6K52_15100. Then: Oxalosuccinate <=> 2-Oxoglutarate + CO2 (R00268, EC 1.1.1.42). Catalysed by isocitrate dehydrogenase: V6K52_15100. Alternatively: Isocitrate + NADP+ <=> 2-Oxoglutarate + CO2 + NADPH + H+ (R00267, EC 1.1.1.42). Catalysed by isocitrate dehydrogenase: V6K52_15100.

C5 isoprenoid biosynthesis, non-mevalonate pathway (module M00096, complete in this genome)
Step 1: D-Glyceraldehyde 3-phosphate + Pyruvate <=> 1-Deoxy-D-xylulose 5-phosphate. Pyruvate + D-Glyceraldehyde 3-phosphate <=> 1-Deoxy-D-xylulose 5-phosphate + CO2 (R05636, EC 2.2.1.7). Catalysed by 1-deoxy-D-xylulose-5-phosphate synthase: dxs (V6K52_11480).
Step 2: 1-Deoxy-D-xylulose 5-phosphate <=> 2-C-Methyl-D-erythritol 4-phosphate. 2-C-Methyl-D-erythritol 4-phosphate + NADP+ <=> 1-Deoxy-D-xylulose 5-phosphate + NADPH + H+ (R05688, EC 1.1.1.267). Catalysed by 1-deoxy-D-xylulose-5-phosphate reductoisomerase: dxr (V6K52_13210).
Step 3: 2-C-Methyl-D-erythritol 4-phosphate <=> 4-(Cytidine 5'-diphospho)-2-C-methyl-D-erythritol. 2-C-Methyl-D-erythritol 4-phosphate + CTP <=> 4-(Cytidine 5'-diphospho)-2-C-methyl-D-erythritol + Diphosphate (R05633, EC 2.7.7.60). Catalysed by 2-C-methyl-D-erythritol 4-phosphate cytidylyltransferase: ispD (V6K52_16790).
Step 4: 4-(Cytidine 5'-diphospho)-2-C-methyl-D-erythritol <=> 2-Phospho-4-(cytidine 5'-diphospho)-2-C-methyl-D-erythritol. Reaction R05634.
Step 5: 2-Phospho-4-(cytidine 5'-diphospho)-2-C-methyl-D-erythritol <=> 2-C-Methyl-D-erythritol 2,4-cyclodiphosphate. 2-Phospho-4-(cytidine 5'-diphospho)-2-C-methyl-D-erythritol <=> 2-C-Methyl-D-erythritol 2,4-cyclodiphosphate + CMP (R05637, EC 4.6.1.12). Catalysed by 2-C-methyl-D-erythritol 2,4-cyclodiphosphate synthase: ispF (V6K52_16780).
Step 6: 2-C-Methyl-D-erythritol 2,4-cyclodiphosphate <=> 1-Hydroxy-2-methyl-2-butenyl 4-diphosphate. 2-C-Methyl-D-erythritol 2,4-cyclodiphosphate + 2 Reduced ferredoxin <=> 1-Hydroxy-2-methyl-2-butenyl 4-diphosphate + H2O + 2 Oxidized ferredoxin (R08689, EC 1.17.7.1). Catalysed by (E)-4-hydroxy-3-methylbut-2-enyl-diphosphate synthase: ispG (V6K52_13200). Alternatively: 1-Hydroxy-2-methyl-2-butenyl 4-diphosphate + H2O + Oxidized flavodoxin <=> 2-C-Methyl-D-erythritol 2,4-cyclodiphosphate + Reduced flavodoxin (R10859, EC 1.17.7.3). Catalysed by (E)-4-hydroxy-3-methylbut-2-enyl-diphosphate synthase: ispG.
Step 7: 1-Hydroxy-2-methyl-2-butenyl 4-diphosphate <=> Isopentenyl diphosphate. Reaction R05884.
Step 8: Isopentenyl diphosphate <=> Dimethylallyl diphosphate (R01123, EC 5.3.3.2). Catalysed by isopentenyl-diphosphate Delta-isomerase: idi (V6K52_01640).

UDP-MurNAc biosynthesis, Fru-6P => UDP-MurNAc (module M00995, complete in this genome)
Step 1: D-Fructose 6-phosphate <=> D-Glucosamine 6-phosphate. L-Glutamine + D-Fructose 6-phosphate <=> L-Glutamate + D-Glucosamine 6-phosphate (R00768, EC 2.6.1.16). Catalysed by glutamine---fructose-6-phosphate transaminase (isomerizing): glmS (V6K52_15695).
Step 2: D-Glucosamine 6-phosphate <=> alpha-D-Glucosamine 1-phosphate. alpha-D-Glucosamine 1-phosphate <=> D-Glucosamine 6-phosphate (R02060, EC 5.4.2.10). Catalysed by phosphoglucosamine mutase: glmM (V6K52_05565).
Step 3: alpha-D-Glucosamine 1-phosphate <=> N-Acetyl-alpha-D-glucosamine 1-phosphate. Acetyl-CoA + alpha-D-Glucosamine 1-phosphate <=> CoA + N-Acetyl-alpha-D-glucosamine 1-phosphate (R05332, EC 2.3.1.157). Catalysed by bifunctional UDP-N-acetylglucosamine pyrophosphorylase / glucosamine-1-phosphate N-acetyltransferase: glmU (V6K52_15925).
Step 4: N-Acetyl-alpha-D-glucosamine 1-phosphate <=> UDP-N-acetyl-alpha-D-glucosamine. UTP + N-Acetyl-alpha-D-glucosamine 1-phosphate <=> Diphosphate + UDP-N-acetyl-alpha-D-glucosamine (R00416, EC 2.7.7.23). Catalysed by bifunctional UDP-N-acetylglucosamine pyrophosphorylase / glucosamine-1-phosphate N-acetyltransferase: glmU.
Step 5: UDP-N-acetyl-alpha-D-glucosamine <=> UDP-N-acetyl-3-(1-carboxyvinyl)-D-glucosamine. Reaction R00660.
Step 6: UDP-N-acetyl-3-(1-carboxyvinyl)-D-glucosamine <=> UDP-N-acetylmuramate. UDP-N-acetylmuramate + NAD+ <=> UDP-N-acetyl-3-(1-carboxyvinyl)-D-glucosamine + NADH + H+ (R03191, EC 1.3.1.98). Catalysed by UDP-N-acetylmuramate dehydrogenase: V6K52_05170. Alternatively: UDP-N-acetylmuramate + NADP+ <=> UDP-N-acetyl-3-(1-carboxyvinyl)-D-glucosamine + NADPH + H+ (R03192, EC 1.3.1.98). Catalysed by UDP-N-acetylmuramate dehydrogenase: V6K52_05170.

Citrate cycle, second carbon oxidation, 2-oxoglutarate => oxaloacetate (module M00011, complete in this genome)
Step 1: 2-Oxoglutarate + Enzyme N6-(lipoyl)lysine => [Dihydrolipoyllysine-residue succinyltransferase] S-succinyldihydrolipoyllysine. Reaction R00621 then R03316 or R01700.
Step 2: [Dihydrolipoyllysine-residue succinyltransferase] S-succinyldihydrolipoyllysine => Succinyl-CoA + Enzyme N6-(dihydrolipoyl)lysine. Reaction R02570.
Step 3: Enzyme N6-(dihydrolipoyl)lysine <=> Enzyme N6-(lipoyl)lysine. Enzyme N6-(dihydrolipoyl)lysine + NAD+ <=> Enzyme N6-(lipoyl)lysine + NADH + H+ (R07618, EC 1.8.1.4). Catalysed by dihydrolipoyl dehydrogenase: lpdA (V6K52_07825), lpdA (V6K52_12015).
- Alternative to steps 1-2: 2-Oxoglutarate <=> Succinyl-CoA. 2 Reduced ferredoxin + Succinyl-CoA + CO2 + 2 H+ <=> 2 Oxidized ferredoxin + 2-Oxoglutarate + CoA (R01197, EC 1.2.7.11, 1.2.7.3). Catalysed by 2-oxoglutarate/2-oxoacid ferredoxin oxidoreductase subunit beta: V6K52_04770.
Step 4: Succinyl-CoA <=> Succinate. ATP + Succinate + CoA <=> ADP + Orthophosphate + Succinyl-CoA (R00405, EC 6.2.1.5). Catalysed by succinyl-CoA synthetase alpha subunit: sucD (V6K52_15365); succinyl-CoA synthetase beta subunit: sucC (V6K52_15370).
Step 5: Succinate <=> Fumarate. Quinone + Succinate <=> Hydroquinone + Fumarate (R02164, EC 1.3.5.1). Catalysed by succinate dehydrogenase flavoprotein subunit: V6K52_16055.
Step 6: Fumarate <=> (S)-Malate. (S)-Malate <=> Fumarate + H2O (R01082, EC 4.2.1.2). Catalysed by fumarate hydratase, class II: fumC (V6K52_18755).
Step 7: (S)-Malate <=> Oxaloacetate. Reaction R00342 or R00361.

Pentose phosphate pathway, oxidative phase, glucose-6P => ribulose-5P (module M00006, complete in this genome)
Step 1: beta-D-Glucose 6-phosphate <=> D-Glucono-1,5-lactone 6-phosphate. beta-D-Glucose 6-phosphate + NADP+ <=> D-Glucono-1,5-lactone 6-phosphate + NADPH + H+ (R02736, EC 1.1.1.363, 1.1.1.49). Catalysed by glucose-6-phosphate 1-dehydrogenase: zwf (V6K52_01295), zwf (V6K52_09845). Alternatively: beta-D-Glucose 6-phosphate + NAD+ <=> D-Glucono-1,5-lactone 6-phosphate + NADH + H+ (R10907, EC 1.1.1.363). Catalysed by glucose-6-phosphate 1-dehydrogenase: zwf.
Step 2: D-Glucono-1,5-lactone 6-phosphate <=> 6-Phospho-D-gluconate. D-Glucono-1,5-lactone 6-phosphate + H2O <=> 6-Phospho-D-gluconate (R02035, EC 3.1.1.31). Catalysed by 6-phosphogluconolactonase: pgl (V6K52_09835).
Step 3: 6-Phospho-D-gluconate <=> D-Ribulose 5-phosphate. 6-Phospho-D-gluconate + NADP+ <=> D-Ribulose 5-phosphate + CO2 + NADPH + H+ (R01528, EC 1.1.1.44). Catalysed by 6-phosphogluconate dehydrogenase: gnd (V6K52_00015). Alternatively: 6-Phospho-D-gluconate + NAD+ <=> D-Ribulose 5-phosphate + CO2 + NADH + H+ (R10221, EC 1.1.1.343). Catalysed by 6-phosphogluconate dehydrogenase: gnd.

Adenine ribonucleotide biosynthesis, IMP => ADP,ATP (module M00049, complete in this genome)
Step 1: IMP <=> N6-(1,2-Dicarboxyethyl)-AMP. GTP + IMP + L-Aspartate <=> GDP + Orthophosphate + N6-(1,2-Dicarboxyethyl)-AMP (R01135, EC 6.3.4.4). Catalysed by adenylosuccinate synthase: V6K52_17525.
Step 2: N6-(1,2-Dicarboxyethyl)-AMP <=> AMP. N6-(1,2-Dicarboxyethyl)-AMP <=> Fumarate + AMP (R01083, EC 4.3.2.2). Catalysed by adenylosuccinate lyase: purB.
Step 3: AMP <=> ADP. ATP + AMP <=> 2 ADP (R00127, EC 2.7.4.3). Catalysed by adenylate kinase: V6K52_05425.
Step 4: ADP <=> ATP. ATP + NDP <=> ADP + Nucleoside triphosphate (R00331, EC 2.7.4.6). Catalysed by nucleoside-diphosphate kinase: ndk (V6K52_07755).

Entner-Doudoroff pathway, glucose-6P => glyceraldehyde-3P + pyruvate (module M00008, complete in this genome)
Step 1: beta-D-Glucose 6-phosphate <=> D-Glucono-1,5-lactone 6-phosphate. Reaction R02736 (zwf), as in step 1 of module M00006.
Step 2: D-Glucono-1,5-lactone 6-phosphate <=> 6-Phospho-D-gluconate. Reaction R02035 (pgl), as in step 2 of module M00006.
Step 3: 6-Phospho-D-gluconate <=> 2-Dehydro-3-deoxy-6-phospho-D-gluconate. 6-Phospho-D-gluconate <=> 2-Dehydro-3-deoxy-6-phospho-D-gluconate + H2O (R02036, EC 4.2.1.12). Catalysed by phosphogluconate dehydratase: edd (V6K52_19150).
Step 4: 2-Dehydro-3-deoxy-6-phospho-D-gluconate <=> D-Glyceraldehyde 3-phosphate + Pyruvate (R05605, EC 4.1.2.14). Catalysed by 2-dehydro-3-deoxyphosphogluconate aldolase / (4S)-4-hydroxy-2-oxoglutarate aldolase: eda (V6K52_17670), eda (V6K52_19145).

Glycine cleavage system (module M00621, complete in this genome)
Step 1: Glycine + Lipoylprotein <=> [Protein]-S8-aminomethyldihydrolipoyllysine + CO2 (R03425, EC 1.4.4.2). Catalysed by glycine cleavage system P protein (glycine dehydrogenase): gcvP (V6K52_10680).
Step 2: [Protein]-S8-aminomethyldihydrolipoyllysine + Tetrahydrofolate <=> Dihydrolipoylprotein + 5,10-Methylenetetrahydrofolate + Ammonia (R04125, EC 2.1.2.10). Catalysed by glycine cleavage system T protein (aminomethyltransferase): gcvT (V6K52_11995).
Step 3: Dihydrolipoylprotein <=> Lipoylprotein. Dihydrolipoylprotein + NAD+ <=> Lipoylprotein + NADH + H+ (R03815, EC 1.8.1.4). Catalysed by dihydrolipoyl dehydrogenase: lpdA.
Step 4: From the substrate of step 2: Glycine + Tetrahydrofolate <=> Ammonia + 5,10-Methylenetetrahydrofolate. Glycine + Tetrahydrofolate + NAD+ <=> 5,10-Methylenetetrahydrofolate + Ammonia + CO2 + NADH + H+ (R01221, EC 1.4.1.27). Catalysed by glycine cleavage system P protein (glycine dehydrogenase): gcvP; dihydrolipoyl dehydrogenase: lpdA; glycine cleavage system T protein (aminomethyltransferase): gcvT; glycine cleavage system H protein: gcvH (V6K52_10705).

Lipoic acid biosynthesis, plants and bacteria, octanoyl-ACP => dihydrolipoyl-E2/H (module M00881, complete in this genome)
Step 1: Octanoyl-[acp] <=> [Lipoyl-carrier protein E2]-N6-octanoyl-L-lysine. Octanoyl-[acp] + Lipoyl-carrier protein E2 <=> [Lipoyl-carrier protein E2]-N6-octanoyl-L-lysine + Acyl-carrier protein (R12427, EC 2.3.1.181). Catalysed by lipoyl(octanoyl) transferase: lipB (V6K52_12060).
Step 2: [Lipoyl-carrier protein E2]-N6-octanoyl-L-lysine <=> Enzyme N6-(dihydrolipoyl)lysine. [Lipoyl-carrier protein E2]-N6-octanoyl-L-lysine + [Fe-S] cluster scaffold protein carrying a [4Fe-4S]2+ cluster + 2 S-Adenosyl-L-methionine + 2 Reduced [2Fe-2S] ferredoxin + 8 H+ <=> Enzyme N6-(dihydrolipoyl)lysine + [Fe-S] cluster scaffold protein + 2 Hydrogen sulfide + 4 Fe2+ + 2 L-Methionine + 2 5'-Deoxyadenosine + 2 Oxidized [2Fe-2S] ferredoxin (R12423, EC 2.8.1.8). Catalysed by lipoyl synthase: lipA (V6K52_12070).
Step 3: From the substrate of step 1: Octanoyl-[acp] <=> [Glycine cleavage system H]-N6-octanoyl-L-lysine. Octanoyl-[acp] + Glycine cleavage system H <=> [Glycine cleavage system H]-N6-octanoyl-L-lysine + Acyl-carrier protein (R12428, EC 2.3.1.181). Catalysed by lipoyl(octanoyl) transferase: lipB.
Step 4: [Glycine cleavage system H]-N6-octanoyl-L-lysine <=> Dihydrolipoylprotein. [Glycine cleavage system H]-N6-octanoyl-L-lysine + [Fe-S] cluster scaffold protein carrying a [4Fe-4S]2+ cluster + 2 S-Adenosyl-L-methionine + 2 Reduced [2Fe-2S] ferredoxin + 8 H+ <=> Dihydrolipoylprotein + [Fe-S] cluster scaffold protein + 2 Hydrogen sulfide + 4 Fe2+ + 2 L-Methionine + 2 5'-Deoxyadenosine + 2 Oxidized [2Fe-2S] ferredoxin (R12424, EC 2.8.1.8). Catalysed by lipoyl synthase: lipA.

Ornithine-ammonia cycle (module M00978, complete in this genome)
Step 1: Ammonia <=> L-Glutamine. Reaction R00253.
Step 2: L-Glutamine <=> Carbamoyl phosphate. 2 ATP + L-Glutamine + HCO3- + H2O <=> 2 ADP + Orthophosphate + L-Glutamate + Carbamoyl phosphate (R00575, EC 6.3.5.5). Catalysed by carbamoyl-phosphate synthase large subunit: carB (V6K52_09335); carbamoyl-phosphate synthase small subunit: carA (V6K52_09330).
Step 3: Carbamoyl phosphate <=> L-Citrulline. Carbamoyl phosphate + L-Ornithine <=> Orthophosphate + L-Citrulline (R01398, EC 2.1.3.3). Catalysed by ornithine carbamoyltransferase: argF (V6K52_08915).
Step 4: L-Citrulline <=> N-(L-Arginino)succinate. ATP + L-Citrulline + L-Aspartate <=> AMP + Diphosphate + N-(L-Arginino)succinate (R01954, EC 6.3.4.5). Catalysed by argininosuccinate synthase: argG (V6K52_08670).
Step 5: N-(L-Arginino)succinate <=> L-Arginine. N-(L-Arginino)succinate <=> Fumarate + L-Arginine (R01086, EC 4.3.2.1). Catalysed by argininosuccinate lyase: argH (V6K52_08925).
Step 6: L-Arginine <=> CO2 + Ammonia. Reaction R13308.

Serine biosynthesis, glycerate-3P => serine (module M00020, complete in this genome)
Step 1: 3-Phospho-D-glycerate <=> 3-Phosphonooxypyruvate. 3-Phospho-D-glycerate + NAD+ <=> 3-Phosphonooxypyruvate + NADH + H+ (R01513, EC 1.1.1.95). Catalysed by D-3-phosphoglycerate dehydrogenase / 2-oxoglutarate reductase: serA (V6K52_13900).
Step 2: 3-Phosphonooxypyruvate <=> O-Phospho-L-serine. O-Phospho-L-serine + 2-Oxoglutarate <=> 3-Phosphonooxypyruvate + L-Glutamate (R04173, EC 2.6.1.52). Catalysed by phosphoserine aminotransferase: serC (V6K52_16380).
